Pentose phosphate pathway in Enterococcus faecium UC7251
Subsystem of AGORA2 Enterococcus faecium UC7251, a genome-scale metabolic model of Enterococcus faecium UC7251, version 2.01. It holds 27 reactions and 46 genes.

reaction | equation | compartment | EC | gene rule | PMID
5-dehydro-D-gluconate reductase | 5-Dehydro-D-gluconate + H+ + NADPH ⇌ D-gluconate + NADP+ | cytosol | 1.1.1.69 | WP_002294167.1 | -
gluconokinase | ATP + D-gluconate → 6-Phospho-D-gluconate + ADP + H+ | cytosol | 2.7.1.12 | (E6A31_RS13290 [WP_002288118.1] or L234_RS09005) or (L234_RS09005 or E6A31_RS13290 [WP_002288118.1]) | -
Phosphogluconate Dehydrogenase | 6-Phospho-D-gluconate + NADP+ → CO2 + NADPH + D-ribulose 5-phosphate(2-) | cytosol | 1.1.1.351, 1.1.1.44 | 1328870.3.2447_18.peg or 1328870.3.63_18.peg | -
Ribulose 5-Phosphate 3-Epimerase | D-ribulose 5-phosphate(2-) ⇌ D-xylulose 5-phosphate(2-) | cytosol | 5.1.3.1 | (WP_002287380.1 or L234_RS02325) or (L234_RS08295 or rfbC [WP_002286442.1]) | -
D-xylulose-5-phosphate:thiamin diphosphate glycolaldehydetransferase | H+ + Thiamine diphosphate + D-xylulose 5-phosphate(2-) ⇌ alpha,beta-Dihydroxyethyl-ThDP + Glyceraldehyde 3-phosphate | cytosol | - | WP_002300879.1 | -
2-Deoxy-D-ribose-5-phosphate acetaldehyde-lyase | 2-deoxy-D-ribose 5-phosphate(2-) ⇌ Acetaldehyde + Glyceraldehyde 3-phosphate | cytosol | 4.1.2.4 | L234_RS03745 | -
Transaldolase | Glyceraldehyde 3-phosphate + Sedoheptulose 7-phosphate ⇌ D-Erythrose 4-phosphate + D-Fructose 6-phosphate | cytosol | 2.2.1.2 | 1328870.3.74_41.peg | -
Sedoheptulose 1,7-bisphosphate D-glyceraldehyde-3-phosphate-lyase | Sedoheptulose 1,7-bisphosphate ⇌ Dihydroxyacetone phosphate + D-Erythrose 4-phosphate | cytosol | 4.1.2.13 | L234_RS05790 or L234_RS01760 | -
Transketolase | D-Erythrose 4-phosphate + D-xylulose 5-phosphate(2-) ⇌ D-Fructose 6-phosphate + Glyceraldehyde 3-phosphate | cytosol | 2.2.1.1 | 1328870.3.293_42.peg | -
Transketolase | alpha-D-Ribose 5-phosphate + D-xylulose 5-phosphate(2-) ⇌ Glyceraldehyde 3-phosphate + Sedoheptulose 7-phosphate | cytosol | 2.2.1.1 | 1328870.3.293_42.peg | -
ATPSedoheptulose 7-phosphate 1-phosphotransferase | ATP + Sedoheptulose 7-phosphate → ADP + H+ + Sedoheptulose 1,7-bisphosphate | cytosol | 2.7.1.11 | (WP_038811880.1 or L234_RS12160) or (E6A31_RS02690 [WP_002293834.1] or L234_RS08575 or L234_RS07920 or L234_RS10070) | -
D-Xylulose 5-phosphate D-glyceraldehyde-3-phosphate-lyase | phosphate + D-xylulose 5-phosphate(2-) → Acetyl phosphate + Glyceraldehyde 3-phosphate + H2O | cytosol | 4.1.2.22 | L234_RS00565 or WP_038810826.1 | -
Ribose-5-Phosphate Isomerase | alpha-D-Ribose 5-phosphate ⇌ D-ribulose 5-phosphate(2-) | cytosol | 5.3.1.6 | 1328870.3.755_39.peg | -
Deoxyribokinase | ATP + 2-deoxy-D-ribose → 2-deoxy-D-ribose 5-phosphate(2-) + ADP + H+ | cytosol | 2.7.1.15 | L234_RS08515 or WP_002327464.1 | -
2-Deoxy-D-Ribose 1-Phosphate 1, 5-Phosphomutase Ec:5.4.2.7 | 2-Deoxy-D-ribose 1-phosphate ⇌ 2-deoxy-D-ribose 5-phosphate(2-) | cytosol | 5.4.2.7 | L234_RS03715 or deoB [WP_002289199.1] | -
beta-D-Glucose-6-phosphateNADP+ 1-oxoreductase | beta-D-glucose 6-phosphate + NADP+ ⇌ 6-phospho-D-glucono-1,5-lactone + H+ + NADPH | cytosol | 1.1.1.49 | 1328870.3.452_46.peg | -
6-Phosphogluconolactonase | 6-phospho-D-glucono-1,5-lactone + H2O → 6-Phospho-D-gluconate + H+ | cytosol | 3.1.1.31 | 1328870.3.1502_32.peg | -
glucose 6-phosphate dehydrogenase | D-Glucose 6-phosphate + NADP+ → 6-phospho-D-glucono-1,5-lactone + H+ + NADPH | cytosol | - | 1328870.3.452_46.peg | -
beta-D-Glucose:NAD+ 1-oxoreductase | beta D-glucose + NAD+ ⇌ Gluconolactone + H+ + NADH | cytosol | 1.1.1.47 | 1328870.3.115_16.peg or 1328870.3.2211_16.peg | -
beta-D-Glucose:NADP+ 1-oxoreductase | beta D-glucose + NADP+ ⇌ Gluconolactone + H+ + NADPH | cytosol | 1.1.1.47 | 1328870.3.115_16.peg or 1328870.3.2211_16.peg | -
ATP:Sedoheptulose 1-Phosphotransferase | Sedoheptulose + ATP ⇌ Sedoheptulose 1-phosphate + ADP + H+ | cytosol | 2.7.1.3 | L234_RS03765 | -
Phosphopentomutase | alpha-D-Ribose 1-phosphate ⇌ alpha-D-Ribose 5-phosphate | cytosol | 5.4.2.-, 5.4.2.2, 5.4.2.7 | (L234_RS03715 or deoB [WP_002289199.1]) or (L234_RS05165 or L234_RS08990 or WP_002307916.1 or L234_RS10125 or WP_002328247.1 or L234_RS01670) | -
Phosphoribosylpyrophosphate Synthetase | ATP + alpha-D-Ribose 5-phosphate ⇌ AMP + H+ + 5-Phospho-alpha-D-ribose 1-diphosphate | cytosol | 2.7.6.1 | E6A31_RS12625 [WP_002287347.1] or E6A31_RS02350 [WP_002286741.1] or L234_RS05970 or L234_RS11860 | -
Ribokinase | ATP + D-ribose → ADP + H+ + alpha-D-Ribose 5-phosphate | cytosol | 2.7.1.15 | L234_RS08515 or WP_002327464.1 | -
D-Ribulokinase | ATP + D-ribulose → ADP + H+ + D-ribulose 5-phosphate(2-) | cytosol | 2.7.1.47 | L234_RS07235 | -
L-ribulokinase (L-ribulose) | ATP + L-Ribulose → ADP + H+ + L-Ribulose 5-phosphate | cytosol | 2.7.1.16 | L234_RS07235 | -
Xylulokinase | ATP + D-xylulose → ADP + H+ + D-xylulose 5-phosphate(2-) | cytosol | 2.7.1.17 | L234_RS12110 or WP_002301008.1 | -

Genes: WP_002294167.1, L234_RS08515, WP_002327464.1, L234_RS03745, L234_RS05790, L234_RS01760, 1328870.3.452_46.peg, 1328870.3.2447_18.peg, 1328870.3.63_18.peg, E6A31_RS13290, L234_RS09005, 1328870.3.115_16.peg, 1328870.3.2211_16.peg, L234_RS03765, WP_038811880.1, L234_RS12160, E6A31_RS02690, L234_RS08575, L234_RS07920, L234_RS10070, 1328870.3.1502_32.peg, L234_RS03715, deoB, L234_RS05165, L234_RS08990, WP_002307916.1, L234_RS10125, WP_002328247.1, L234_RS01670, E6A31_RS12625, E6A31_RS02350, L234_RS05970, L234_RS11860, L234_RS07235, WP_002287380.1, L234_RS02325, L234_RS08295, rfbC, 1328870.3.755_39.peg, 1328870.3.74_41.peg, WP_002300879.1, 1328870.3.293_42.peg, L234_RS00565, WP_038810826.1, L234_RS12110, WP_002301008.1